A KEGG organism pathway
Organism: Hydrocurvibacter mobilis (Prokaryotes > Bacteria > Campylobacterota > Hydrocurvibacte)
Projected from a reference pathway through KEGG orthologs, so not all of it need apply to this organism.
Only part of this genome's gene assignments is listed here. (part 1 of 2)

Reaction sequence 1 (genes listed for only part of it):
Step 1: Pyruvate <=> (S)-2-Acetolactate. (S)-2-Acetolactate + CO2 <=> 2 Pyruvate (R00226, EC 2.2.1.6). Catalysed by acetolactate synthase I/III small subunit: ilvN (WCX87_05900).
Step 2: (S)-2-Acetolactate <=> 3-Hydroxy-3-methyl-2-oxobutanoic acid (R05071, EC 1.1.1.86). Catalysed by ketol-acid reductoisomerase: ilvC (WCX87_03135).
Step 3: 3-Hydroxy-3-methyl-2-oxobutanoic acid <=> (R)-2,3-Dihydroxy-3-methylbutanoate. (R)-2,3-Dihydroxy-3-methylbutanoate + NADP+ <=> 3-Hydroxy-3-methyl-2-oxobutanoic acid + NADPH + H+ (R04440, EC 1.1.1.86). Catalysed by ketol-acid reductoisomerase: ilvC.
- Alternative to steps 2-3: (S)-2-Acetolactate => (R)-2,3-Dihydroxy-3-methylbutanoate. (R)-2,3-Dihydroxy-3-methylbutanoate + NADP+ <=> (S)-2-Acetolactate + NADPH + H+ (R04439, EC 1.1.1.86). Catalysed by ketol-acid reductoisomerase: ilvC.
Step 4: (R)-2,3-Dihydroxy-3-methylbutanoate <=> 3-Methyl-2-oxobutanoic acid. (R)-2,3-Dihydroxy-3-methylbutanoate <=> 3-Methyl-2-oxobutanoic acid + H2O (R04441, EC 4.2.1.9). Catalysed by dihydroxy-acid dehydratase: ilvD (WCX87_00260).
Step 5: 3-Methyl-2-oxobutanoic acid <=> L-Valine. Reaction R01214.
Step 6: New starting compound: 2-Oxobutanoate <=> (S)-2-Aceto-2-hydroxybutanoate. Pyruvate + 2-Oxobutanoate <=> (S)-2-Aceto-2-hydroxybutanoate + CO2 (R08648, EC 2.2.1.6). Catalysed by acetolactate synthase I/III small subunit: ilvN.
Step 7: (S)-2-Aceto-2-hydroxybutanoate <=> (R)-3-Hydroxy-3-methyl-2-oxopentanoate (R05069, EC 1.1.1.86). Catalysed by ketol-acid reductoisomerase: ilvC.
Step 8: (R)-3-Hydroxy-3-methyl-2-oxopentanoate <=> (R)-2,3-Dihydroxy-3-methylpentanoate. (R)-2,3-Dihydroxy-3-methylpentanoate + NADP+ <=> (R)-3-Hydroxy-3-methyl-2-oxopentanoate + NADPH + H+ (R05068, EC 1.1.1.86). Catalysed by ketol-acid reductoisomerase: ilvC.
Step 9: (R)-2,3-Dihydroxy-3-methylpentanoate <=> (S)-3-Methyl-2-oxopentanoic acid. (R)-2,3-Dihydroxy-3-methylpentanoate <=> (S)-3-Methyl-2-oxopentanoic acid + H2O (R05070, EC 4.2.1.9). Catalysed by dihydroxy-acid dehydratase: ilvD.
Step 10: (S)-3-Methyl-2-oxopentanoic acid <=> L-Isoleucine. Reaction R02199.

Reaction sequence 2 (genes listed for only part of it):
Step 1: 5-Phospho-alpha-D-ribose 1-diphosphate <=> 1-(5-Phospho-D-ribosyl)-ATP. 1-(5-Phospho-D-ribosyl)-ATP + Diphosphate <=> ATP + 5-Phospho-alpha-D-ribose 1-diphosphate (R01071, EC 2.4.2.17). Catalysed by ATP phosphoribosyltransferase: hisG (WCX87_04650).
Step 2: 1-(5-Phospho-D-ribosyl)-ATP <=> Phosphoribosyl-AMP. 1-(5-Phospho-D-ribosyl)-ATP + H2O <=> Phosphoribosyl-AMP + Diphosphate (R04035, EC 3.6.1.31). Catalysed by phosphoribosyl-AMP cyclohydrolase / phosphoribosyl-ATP pyrophosphohydrolase: hisIE (WCX87_09900).
Step 3: Phosphoribosyl-AMP <=> 5-(5-Phospho-D-ribosylaminoformimino)-1-(5-phosphoribosyl)-imidazole-4-carboxamide. Phosphoribosyl-AMP + H2O <=> 5-(5-Phospho-D-ribosylaminoformimino)-1-(5-phosphoribosyl)-imidazole-4-carboxamide (R04037, EC 3.5.4.19). Catalysed by phosphoribosyl-AMP cyclohydrolase / phosphoribosyl-ATP pyrophosphohydrolase: hisIE.
Step 4: 5-(5-Phospho-D-ribosylaminoformimino)-1-(5-phosphoribosyl)-imidazole-4-carboxamide <=> N-(5'-Phospho-D-1'-ribulosylformimino)-5-amino-1-(5''-phospho-D-ribosyl)-4-imidazolecarboxamide. Reaction R04640.
Step 5: N-(5'-Phospho-D-1'-ribulosylformimino)-5-amino-1-(5''-phospho-D-ribosyl)-4-imidazolecarboxamide <=> D-erythro-1-(Imidazol-4-yl)glycerol 3-phosphate. N-(5'-Phospho-D-1'-ribulosylformimino)-5-amino-1-(5''-phospho-D-ribosyl)-4-imidazolecarboxamide + L-Glutamine <=> D-erythro-1-(Imidazol-4-yl)glycerol 3-phosphate + 1-(5'-Phosphoribosyl)-5-amino-4-imidazolecarboxamide + L-Glutamate (R04558, EC 4.3.2.10). Catalysed by imidazole glycerol-phosphate synthase subunit HisF: hisF (WCX87_11275); imidazole glycerol-phosphate synthase subunit HisH: hisH (WCX87_08785).
Step 6: D-erythro-1-(Imidazol-4-yl)glycerol 3-phosphate <=> 3-(Imidazol-4-yl)-2-oxopropyl phosphate. Reaction R03457.
Step 7: 3-(Imidazol-4-yl)-2-oxopropyl phosphate <=> L-Histidinol phosphate. L-Histidinol phosphate + 2-Oxoglutarate <=> 3-(Imidazol-4-yl)-2-oxopropyl phosphate + L-Glutamate (R03243, EC 2.6.1.9). Catalysed by histidinol-phosphate aminotransferase: hisC (WCX87_02965).
Step 8: L-Histidinol phosphate <=> L-Histidinol. L-Histidinol phosphate + H2O <=> L-Histidinol + Orthophosphate (R03013, EC 3.1.3.15). Catalysed by histidinol-phosphatase (PHP family): WCX87_01055.
Step 9: L-Histidinol <=> L-Histidinal. L-Histidinol + NAD+ <=> L-Histidinal + NADH + H+ (R03012, EC 1.1.1.23). Catalysed by histidinol dehydrogenase: hisD (WCX87_08595).
Step 10: L-Histidinal <=> L-Histidine. L-Histidinal + H2O + NAD+ <=> L-Histidine + NADH + H+ (R01163, EC 1.1.1.23). Catalysed by histidinol dehydrogenase: hisD.

Reaction sequence 3 (genes listed for only part of it):
Step 1: L-Glutamate <=> L-Glutamyl-tRNA(Glu). tRNA(Glu) + L-Glutamate + ATP <=> L-Glutamyl-tRNA(Glu) + Diphosphate + AMP (R05578, EC 6.1.1.17). Catalysed by glutamyl-tRNA synthetase: gltX (WCX87_00530), gltX (WCX87_04920).
Step 2: L-Glutamyl-tRNA(Glu) <=> (S)-4-Amino-5-oxopentanoate. L-Glutamyl-tRNA(Glu) + NADPH + H+ <=> (S)-4-Amino-5-oxopentanoate + tRNA(Glu) + NADP+ (R04109, EC 1.2.1.70). Catalysed by glutamyl-tRNA reductase: hemA (WCX87_04275).
Step 3: (S)-4-Amino-5-oxopentanoate <=> 5-Aminolevulinate. 5-Aminolevulinate <=> (S)-4-Amino-5-oxopentanoate (R02272, EC 5.4.3.8). Catalysed by glutamate-1-semialdehyde 2,1-aminomutase: WCX87_03545.
Step 4: 5-Aminolevulinate <=> Porphobilinogen. 2 5-Aminolevulinate <=> Porphobilinogen + 2 H2O (R00036, EC 4.2.1.24). Catalysed by porphobilinogen synthase: hemB (WCX87_01150).
Step 5: Porphobilinogen <=> Hydroxymethylbilane. 4 Porphobilinogen + H2O <=> Hydroxymethylbilane + 4 Ammonia (R00084, EC 2.5.1.61). Catalysed by hydroxymethylbilane synthase: hemC (WCX87_04295).
Step 6: Hydroxymethylbilane <=> Uroporphyrinogen III. Reaction R03165.
Step 7: Uroporphyrinogen III <=> Coproporphyrinogen III. Uroporphyrinogen III <=> Coproporphyrinogen III + 4 CO2 (R03197, EC 4.1.1.37). Catalysed by uroporphyrinogen decarboxylase: hemE (WCX87_01695).
Step 8: Coproporphyrinogen III <=> Protoporphyrinogen IX. Coproporphyrinogen III + 2 S-Adenosyl-L-methionine <=> Protoporphyrinogen IX + 2 CO2 + 2 L-Methionine + 2 5'-Deoxyadenosine (R06895, EC 1.3.98.3). Catalysed by oxygen-independent coproporphyrinogen III oxidase: hemN (WCX87_08975).
Step 9: Protoporphyrinogen IX => Protoporphyrin. Protoporphyrinogen IX + 3 Acceptor <=> Protoporphyrin + 3 Reduced acceptor (R12605, EC 1.3.99.-). Catalysed by protoporphyrinogen IX oxidase: hemJ (WCX87_01180).
Step 10: Protoporphyrin <=> Heme. Protoporphyrin + Fe2+ <=> Heme + 2 H+ (R00310, EC 4.98.1.1). Catalysed by protoporphyrin/coproporphyrin ferrochelatase: hemH (WCX87_05070).

Reaction sequence 4 (genes listed for only part of it):
Step 1: Phosphoenolpyruvate + D-Erythrose 4-phosphate <=> 2-Dehydro-3-deoxy-D-arabino-heptonate 7-phosphate. Reaction R01826.
Step 2: 2-Dehydro-3-deoxy-D-arabino-heptonate 7-phosphate <=> 3-Dehydroquinate. 2-Dehydro-3-deoxy-D-arabino-heptonate 7-phosphate <=> 3-Dehydroquinate + Orthophosphate (R03083, EC 4.2.3.4). Catalysed by 3-dehydroquinate synthase: aroB (WCX87_04710).
Step 3: 3-Dehydroquinate <=> 3-Dehydroshikimate. 3-Dehydroquinate <=> 3-Dehydroshikimate + H2O (R03084, EC 4.2.1.10). Catalysed by 3-dehydroquinate dehydratase II: aroQ (WCX87_09130).
Step 4: 3-Dehydroshikimate <=> Shikimate. Reaction R02413.
Step 5: Shikimate <=> Shikimate 3-phosphate. Reaction R02412.
Step 6: Shikimate 3-phosphate <=> 5-O-(1-Carboxyvinyl)-3-phosphoshikimate. Phosphoenolpyruvate + Shikimate 3-phosphate <=> Orthophosphate + 5-O-(1-Carboxyvinyl)-3-phosphoshikimate (R03460, EC 2.5.1.19). Catalysed by 3-phosphoshikimate 1-carboxyvinyltransferase: aroA (WCX87_04340).
Step 7: 5-O-(1-Carboxyvinyl)-3-phosphoshikimate <=> Chorismate. 5-O-(1-Carboxyvinyl)-3-phosphoshikimate <=> Chorismate + Orthophosphate (R01714, EC 4.2.3.5). Catalysed by chorismate synthase: aroC (WCX87_10945).

Reaction sequence 5:
Step 1: 3-Methyl-2-oxobutanoic acid + Acetyl-CoA <=> alpha-Isopropylmalate. alpha-Isopropylmalate + CoA <=> Acetyl-CoA + 3-Methyl-2-oxobutanoic acid + H2O (R01213, EC 2.3.3.13). Catalysed by 2-isopropylmalate synthase: leuA (WCX87_09865).
Step 2: alpha-Isopropylmalate <=> (2R,3S)-3-Isopropylmalate. alpha-Isopropylmalate <=> 2-Isopropylmaleate + H2O (R03968, EC 4.2.1.33). Catalysed by 3-isopropylmalate/(R)-2-methylmalate dehydratase large subunit: leuC (WCX87_10695). Then: (2R,3S)-3-Isopropylmalate <=> 2-Isopropylmaleate + H2O (R04001, EC 4.2.1.33). Catalysed by 3-isopropylmalate/(R)-2-methylmalate dehydratase large subunit: leuC.
Step 3: (2R,3S)-3-Isopropylmalate => 4-Methyl-2-oxopentanoate. (2R,3S)-3-Isopropylmalate + NAD+ <=> (2S)-2-Isopropyl-3-oxosuccinate + NADH + H+ (R04426, EC 1.1.1.85). Catalysed by 3-isopropylmalate dehydrogenase: leuB (WCX87_05460). Then: 4-Methyl-2-oxopentanoate + CO2 <=> (2S)-2-Isopropyl-3-oxosuccinate (R01652). Non-enzymatic.

Reaction sequence 6 (genes listed for only part of it):
Step 1: L-Valine <=> 3-Methyl-2-oxobutanoic acid. Reaction R01214.
Step 2: 3-Methyl-2-oxobutanoic acid <=> 2-Dehydropantoate. 5,10-Methylenetetrahydrofolate + 3-Methyl-2-oxobutanoic acid + H2O <=> Tetrahydrofolate + 2-Dehydropantoate (R01226, EC 2.1.2.11). Catalysed by 3-methyl-2-oxobutanoate hydroxymethyltransferase: panB (WCX87_08820).
Step 3: 2-Dehydropantoate <=> (R)-Pantoate. Reaction R02472.
Step 4: New starting compound: L-Aspartate <=> beta-Alanine. L-Aspartate <=> beta-Alanine + CO2 (R00489, EC 4.1.1.11). Catalysed by aspartate 1-decarboxylase: panD (WCX87_00400).
Step 5: (R)-Pantoate + beta-Alanine <=> Pantothenate. ATP + (R)-Pantoate + beta-Alanine <=> AMP + Diphosphate + Pantothenate (R02473, EC 6.3.2.1). Catalysed by pantoate--beta-alanine ligase: panC (WCX87_02095).

Reaction sequence 7:
Step 1: L-Serine <=> O-Acetyl-L-serine. L-Serine + Acetyl-CoA <=> O-Acetyl-L-serine + CoA (R00586, EC 2.3.1.30). Catalysed by serine O-acetyltransferase: cysE (WCX87_05875).
Step 2: O-Acetyl-L-serine + Hydrogen sulfide <=> L-Cysteine. O-Acetyl-L-serine + Hydrogen sulfide <=> L-Cysteine + Acetate (R00897, EC 2.5.1.47). Catalysed by cysteine synthase: cysK (WCX87_09430).

Reaction sequence 8 (genes listed for only part of it):
Step 1: D-Glucose 1-phosphate <=> dTDP-glucose. Reaction R02328.
Step 2: dTDP-glucose <=> dTDP-4-oxo-6-deoxy-D-glucose. dTDP-glucose <=> dTDP-4-oxo-6-deoxy-D-glucose + H2O (R06513, EC 4.2.1.46). Catalysed by dTDP-glucose 4,6-dehydratase: rfbB (WCX87_11005).
Step 3: dTDP-4-oxo-6-deoxy-D-glucose <=> dTDP-4-dehydro-beta-L-rhamnose. Reaction R06514.
Step 4: dTDP-4-dehydro-beta-L-rhamnose <=> dTDP-L-rhamnose. dTDP-L-rhamnose + NADP+ <=> dTDP-4-dehydro-beta-L-rhamnose + NADPH + H+ (R02777, EC 1.1.1.133). Catalysed by dTDP-4-dehydrorhamnose reductase: rfbD (WCX87_11000).

Reaction sequence 9 (genes listed for only part of it):
Step 1: L-Glutamyl-tRNA(Glu) <=> (S)-4-Amino-5-oxopentanoate. Reaction R04109 (hemA), as in step 2 of reaction sequence 3.
Step 2: (S)-4-Amino-5-oxopentanoate <=> 5-Aminolevulinate. Reaction R02272 (WCX87_03545), as in step 3 of reaction sequence 3.
Step 3: 5-Aminolevulinate <=> Porphobilinogen. Reaction R00036 (hemB), as in step 4 of reaction sequence 3.
Step 4: Porphobilinogen <=> Hydroxymethylbilane. Reaction R00084 (hemC), as in step 5 of reaction sequence 3.
Step 5: Hydroxymethylbilane <=> Uroporphyrinogen III. Reaction R03165.
Step 6: Uroporphyrinogen III <=> Precorrin 2. 2 S-Adenosyl-L-methionine + Uroporphyrinogen III <=> 2 S-Adenosyl-L-homocysteine + Precorrin 2 (R03194, EC 2.1.1.107). Catalysed by uroporphyrin-III C-methyltransferase / precorrin-2 dehydrogenase / sirohydrochlorin ferrochelatase: cobA (WCX87_06645).
Step 7: Precorrin 2 <=> Sirohydrochlorin. Precorrin 2 + NAD+ <=> Sirohydrochlorin + NADH + H+ (R03947, EC 1.3.1.76). Catalysed by uroporphyrin-III C-methyltransferase / precorrin-2 dehydrogenase / sirohydrochlorin ferrochelatase: cobA.
Step 8: Sirohydrochlorin <=> Siroheme. Siroheme + 2 H+ <=> Fe2+ + Sirohydrochlorin (R02864, EC 4.99.1.4). Catalysed by uroporphyrin-III C-methyltransferase / precorrin-2 dehydrogenase / sirohydrochlorin ferrochelatase: cobA.

Reaction sequence 10 (genes listed for only part of it):
Step 1: L-Aspartate <=> 4-Phospho-L-aspartate. Reaction R00480.
Step 2: 4-Phospho-L-aspartate <=> L-Aspartate 4-semialdehyde. Reaction R02291.
Step 3: L-Aspartate 4-semialdehyde <=> (2S,4S)-4-Hydroxy-2,3,4,5-tetrahydrodipicolinate. L-Aspartate 4-semialdehyde + Pyruvate <=> (2S,4S)-4-Hydroxy-2,3,4,5-tetrahydrodipicolinate + H2O (R10147, EC 4.3.3.7). Catalysed by 4-hydroxy-tetrahydrodipicolinate synthase: dapA (WCX87_06115).
Step 4: (2S,4S)-4-Hydroxy-2,3,4,5-tetrahydrodipicolinate <=> 2,3,4,5-Tetrahydrodipicolinate. 2,3,4,5-Tetrahydrodipicolinate + NAD+ + H2O <=> (2S,4S)-4-Hydroxy-2,3,4,5-tetrahydrodipicolinate + NADH + H+ (R04198, EC 1.17.1.8). Catalysed by 4-hydroxy-tetrahydrodipicolinate reductase: dapB (WCX87_09925). Alternatively: 2,3,4,5-Tetrahydrodipicolinate + NADP+ + H2O <=> (2S,4S)-4-Hydroxy-2,3,4,5-tetrahydrodipicolinate + NADPH + H+ (R04199, EC 1.17.1.8). Catalysed by 4-hydroxy-tetrahydrodipicolinate reductase: dapB.
Step 5: 2,3,4,5-Tetrahydrodipicolinate <=> LL-2,6-Diaminoheptanedioate. Reaction R07613.
Step 6: LL-2,6-Diaminoheptanedioate <=> meso-2,6-Diaminoheptanedioate (R02735, EC 5.1.1.7). Catalysed by diaminopimelate epimerase: dapF (WCX87_10840).
Step 7: meso-2,6-Diaminoheptanedioate <=> L-Lysine. meso-2,6-Diaminoheptanedioate <=> L-Lysine + CO2 (R00451, EC 4.1.1.20). Catalysed by diaminopimelate decarboxylase: lysA (WCX87_02950).

Reaction sequence 11 (genes listed for only part of it):
Step 1: Ammonia <=> L-Glutamine. ATP + L-Glutamate + Ammonia <=> ADP + Orthophosphate + L-Glutamine (R00253, EC 6.3.1.2). Catalysed by glutamine synthetase: glnA (WCX87_09870).
Step 2: L-Glutamine <=> Carbamoyl phosphate. 2 ATP + L-Glutamine + HCO3- + H2O <=> 2 ADP + Orthophosphate + L-Glutamate + Carbamoyl phosphate (R00575, EC 6.3.5.5). Catalysed by carbamoyl-phosphate synthase large subunit: carB (WCX87_08500); carbamoyl-phosphate synthase small subunit: carA (WCX87_10350).
Step 3: Carbamoyl phosphate <=> L-Citrulline. Carbamoyl phosphate + L-Ornithine <=> Orthophosphate + L-Citrulline (R01398, EC 2.1.3.3). Catalysed by ornithine carbamoyltransferase: argF (WCX87_01155).
Step 4: L-Citrulline <=> N-(L-Arginino)succinate. Reaction R01954.
Step 5: N-(L-Arginino)succinate <=> L-Arginine. N-(L-Arginino)succinate <=> Fumarate + L-Arginine (R01086, EC 4.3.2.1). Catalysed by argininosuccinate lyase: argH (WCX87_04310).
Step 6: L-Arginine <=> CO2 + Ammonia. Reaction R13308.

Further reactions:
- GTP <=> 2,5-Diamino-6-(5-phospho-D-ribosylamino)pyrimidin-4(3H)-one. GTP + 4 H2O <=> Formate + 2,5-Diamino-6-(5-phospho-D-ribosylamino)pyrimidin-4(3H)-one + 2 Orthophosphate (R00425, EC 3.5.4.25). Catalysed by GTP cyclohydrolase II: ribA (WCX87_01145).
- 2,5-Diamino-6-(5-phospho-D-ribosylamino)pyrimidin-4(3H)-one <=> 5-Amino-6-(5'-phosphoribosylamino)uracil. 2,5-Diamino-6-(5-phospho-D-ribosylamino)pyrimidin-4(3H)-one + H2O <=> 5-Amino-6-(5'-phosphoribosylamino)uracil + Ammonia (R03459, EC 3.5.4.26). Catalysed by diaminohydroxyphosphoribosylaminopyrimidine deaminase / 5-amino-6-(5-phosphoribosylamino)uracil reductase: ribD (WCX87_09155).
- 5-Amino-6-(5'-phosphoribosylamino)uracil <=> 5-Amino-6-(5'-phospho-D-ribitylamino)uracil. 5-Amino-6-(5'-phospho-D-ribitylamino)uracil + NADP+ <=> 5-Amino-6-(5'-phosphoribosylamino)uracil + NADPH + H+ (R03458, EC 1.1.1.193). Catalysed by diaminohydroxyphosphoribosylaminopyrimidine deaminase / 5-amino-6-(5-phosphoribosylamino)uracil reductase: ribD.
- 5-Amino-6-(1-D-ribitylamino)uracil + L-3,4-Dihydroxybutan-2-one 4-phosphate <=> 6,7-Dimethyl-8-(D-ribityl)lumazine. 5-Amino-6-(1-D-ribitylamino)uracil + L-3,4-Dihydroxybutan-2-one 4-phosphate <=> 6,7-Dimethyl-8-(D-ribityl)lumazine + 2 H2O + Orthophosphate (R04457, EC 2.5.1.78). Catalysed by 6,7-dimethyl-8-ribityllumazine synthase: ribE (WCX87_01235).
- 6,7-Dimethyl-8-(D-ribityl)lumazine <=> Riboflavin. 2 6,7-Dimethyl-8-(D-ribityl)lumazine <=> Riboflavin + 5-Amino-6-(1-D-ribitylamino)uracil (R00066, EC 2.5.1.9). Catalysed by riboflavin synthase: ribE (WCX87_10170).
- Demethylmenaquinol <=> Menaquinol. Demethylmenaquinol + S-Adenosyl-L-methionine <=> Menaquinol + S-Adenosyl-L-homocysteine (R09736, EC 2.1.1.163). Catalysed by demethylmenaquinone methyltransferase / 2-methoxy-6-polyprenyl-1,4-benzoquinol methylase: ubiE (WCX87_09150).
- 4-Hydroxybenzoate + all-trans-Polyprenyl diphosphate <=> 4-Hydroxy-3-polyprenylbenzoate. all-trans-Polyprenyl diphosphate + 4-Hydroxybenzoate <=> 4-Hydroxy-3-polyprenylbenzoate + Diphosphate (R05000, EC 2.5.1.39). Catalysed by 4-hydroxybenzoate polyprenyltransferase: mqnP (WCX87_01430).
- 2-Methoxy-6-all-trans-polyprenyl-1,4-benzoquinol <=> 5-Methoxy-2-methyl-3-(all-trans-polyprenyl)benzene-1,4-diol. S-Adenosyl-L-methionine + 2-Methoxy-6-all-trans-polyprenyl-1,4-benzoquinol <=> S-Adenosyl-L-homocysteine + 5-Methoxy-2-methyl-3-(all-trans-polyprenyl)benzene-1,4-diol (R09737, EC 2.1.1.201). Catalysed by demethylmenaquinone methyltransferase / 2-methoxy-6-polyprenyl-1,4-benzoquinol methylase: ubiE.
- 3,4-Dihydroxy-L-phenylalanine <=> 4,5-seco-Dopa. 3,4-Dihydroxy-L-phenylalanine + Oxygen <=> 4,5-seco-Dopa (R08836, EC 1.13.11.-). Catalysed by 4,5-DOPA dioxygenase extradiol: ygiD (WCX87_03870).
- D-Mannose 6-phosphate <=> D-Mannose 1-phosphate (R01818, EC 5.4.2.8). Catalysed by phosphomannomutase / phosphoglucomutase: WCX87_02220.
- D-Glyceraldehyde 3-phosphate + Pyruvate <=> 1-Deoxy-D-xylulose 5-phosphate. Pyruvate + D-Glyceraldehyde 3-phosphate <=> 1-Deoxy-D-xylulose 5-phosphate + CO2 (R05636, EC 2.2.1.7). Catalysed by 1-deoxy-D-xylulose-5-phosphate synthase: dxs (WCX87_02985).
- 1-Deoxy-D-xylulose 5-phosphate <=> 2-C-Methyl-D-erythritol 4-phosphate. 2-C-Methyl-D-erythritol 4-phosphate + NADP+ <=> 1-Deoxy-D-xylulose 5-phosphate + NADPH + H+ (R05688, EC 1.1.1.267). Catalysed by 1-deoxy-D-xylulose-5-phosphate reductoisomerase: dxr (WCX87_10515).
- 2-C-Methyl-D-erythritol 2,4-cyclodiphosphate <=> 1-Hydroxy-2-methyl-2-butenyl 4-diphosphate. 2-C-Methyl-D-erythritol 2,4-cyclodiphosphate + 2 Reduced ferredoxin <=> 1-Hydroxy-2-methyl-2-butenyl 4-diphosphate + H2O + 2 Oxidized ferredoxin (R08689, EC 1.17.7.1). Catalysed by (E)-4-hydroxy-3-methylbut-2-enyl-diphosphate synthase: ispG (WCX87_02140).
- 2-C-Methyl-D-erythritol 2,4-cyclodiphosphate <=> 1-Hydroxy-2-methyl-2-butenyl 4-diphosphate. 1-Hydroxy-2-methyl-2-butenyl 4-diphosphate + H2O + Oxidized flavodoxin <=> 2-C-Methyl-D-erythritol 2,4-cyclodiphosphate + Reduced flavodoxin (R10859, EC 1.17.7.3). Catalysed by (E)-4-hydroxy-3-methylbut-2-enyl-diphosphate synthase: ispG.

This pathway is Biosynthesis of secondary metabolites - Hydrocurvibacter mobilis.
KEGG pathway hmz01110
Class: Pathway map
